Pathway: Nitrogen cycle - Glycine max (soybean)
KEGG pathway gmx01310
Organism: Glycine max (soybean) (Eukaryotes > Plants > Eudicots > Pea family)
Projected from a reference pathway through KEGG orthologs, so not all of it need apply to this organism.
Class: Pathway map

This map is essentially the same as map00910 Nitrogen metabolism, but an emphasis here is how chemical compounds are transformed as a biogeochemical cycle and how different microorganisms are involved in specific transformation processes represented by KEGG module M numbers. They include: nitrogen fixation of converting atmospheric nitrogen to ammonia by diazotrophs, such as Rhizobium and Klebsiella, nitrification or oxidation of ammonia to nitrite and nitrate by denitrifying bacteria, such as Nitrosospira, denitrification or reduction of nitrate ultimately to molecular nitrogen by denitrifying bacteria, such as Pseudomonas, dissimilatory nitrate reduction from nitrate to ammonia by many bacteria including Enterobacteria, and annamox or anaerobic ammonium oxidation for conversion of nitrite and ammonium ion directly to molecular nitrogen by certain Planctomycetota. In the nitrogen cycle, eukaryotes are involved only in the energy-consuming assimilatory nitrate reduction. More details of organism groups responsible for each transformation step can be viewed from Taxonomy mapping.

## Assimilatory nitrate reduction, nitrate => ammonia (module M00531, complete in this genome)
Step 1: Nitrate => Nitrite. Nitrite + NAD+ + H2O <=> Nitrate + NADH + H+ (R00794, EC 1.7.1.1, 1.7.1.2). Catalysed by nitrate reductase (NAD(P)H): 100813471, 100818103, 100818642, INR2 (732634). Alternatively: Nitrite + NADP+ + H2O <=> Nitrate + NADPH + H+ (R00796, EC 1.7.1.2, 1.7.1.3). Catalysed by nitrate reductase (NAD(P)H): 100813471, 100818103, 100818642, INR2.
Step 2: Nitrite => Ammonia. Ammonia + 2 H2O + 6 Oxidized ferredoxin <=> Nitrite + 6 Reduced ferredoxin + 6 H+ (R00790, EC 1.7.7.1). Catalysed by ferredoxin-nitrite reductase: 100775519, NIR (732631).

## Modules complete in this genome
Assimilatory nitrate reduction, nitrate => ammonia (M00531)
